Peptide metabolism in Escherichia coli KTE208
Subsystem of AGORA2 Escherichia coli KTE208, a genome-scale metabolic model of Escherichia coli KTE208, version 2.01. It holds 18 reactions and 10 genes.

reaction | equation | compartment | EC | gene rule | PMID
Hydrolysis of L-alanyl-L-aspartate | L-alanyl-L-aspartate + H2O <-> L-alanine + L-aspartate | cytosol | 3.4.11.23 | (WP_001018194.1 or A15Q_RS22580) or A15Q_RS00745 or A15Q_RS10605 or A15Q_RS18245 or A15Q_RS21915 or A15Q_RS18780 or (WP_000133560.1 or A15Q_RS09960) or (A15Q_RS00290 or A15Q_RS18780) | -
Hydrolysis of L-alanyl-L-glutamine | L-alanyl-L-glutamine + H2O <-> L-alanine + L-glutamine | cytosol | 3.4.11.23 | (A15Q_RS22580 or WP_001018194.1) or A15Q_RS00745 or A15Q_RS10605 or A15Q_RS18245 or A15Q_RS21915 or A15Q_RS18780 or (A15Q_RS09960 or WP_000133560.1) or (A15Q_RS00290 or A15Q_RS18780) | -
Hydrolysis of L-alanyl-L-glutamate | L-alanyl-L-glutamate + H2O <-> L-alanine + L-glutamate | cytosol | 3.4.11.23 | (A15Q_RS22580 or WP_001018194.1) or A15Q_RS00745 or A15Q_RS10605 or A15Q_RS18245 or A15Q_RS21915 or A15Q_RS18780 or (WP_000133560.1 or A15Q_RS09960) or (A15Q_RS00290 or A15Q_RS18780) | -
Hydrolysis of L-alanylglycine | L-alanylglycine + H2O <-> L-alanine + Glycine | cytosol | 3.4.11.23 | (WP_001018194.1 or A15Q_RS22580) or A15Q_RS00745 or A15Q_RS10605 or A15Q_RS18245 or A15Q_RS21915 or A15Q_RS18780 or (WP_000133560.1 or A15Q_RS09960) or (A15Q_RS00290 or A15Q_RS18780) | -
Hydrolysis of L-alanyl-L-histidine | L-alanyl-L-histidine + H2O <-> L-alanine + L-histidine | cytosol | 3.4.11.23 | (A15Q_RS22580 or WP_001018194.1) or A15Q_RS00745 or A15Q_RS10605 or A15Q_RS18245 or A15Q_RS21915 or A15Q_RS18780 or (A15Q_RS09960 or WP_000133560.1) or (A15Q_RS00290 or A15Q_RS18780) | -
Hydrolysis of L-alanyl-L-leucine | L-alanyl-L-leucine + H2O <-> L-alanine + L-leucine | cytosol | 3.4.11.23 | (WP_001018194.1 or A15Q_RS22580) or A15Q_RS00745 or A15Q_RS10605 or A15Q_RS18245 or A15Q_RS21915 or A15Q_RS18780 or (A15Q_RS09960 or WP_000133560.1) or (A15Q_RS00290 or A15Q_RS18780) | -
Hydrolysis of L-alanyl-L-threonine | L-alanyl-L-threonine + H2O <-> L-alanine + L-threonine | cytosol | 3.4.11.23 | (WP_001018194.1 or A15Q_RS22580) or A15Q_RS00745 or A15Q_RS10605 or A15Q_RS18245 or A15Q_RS21915 or A15Q_RS18780 or (WP_000133560.1 or A15Q_RS09960) or (A15Q_RS18780 or A15Q_RS00290) | -
Hydrolysis of L-methionyl-L-alanine | H2O + L-methionyl-L-alanine <-> L-alanine + L-methionine | cytosol | 3.4.11.23 | (WP_001018194.1 or A15Q_RS22580) or A15Q_RS00745 or A15Q_RS10605 or A15Q_RS18245 or A15Q_RS21915 or A15Q_RS18780 or (A15Q_RS09960 or WP_000133560.1) or (A15Q_RS00290 or A15Q_RS18780) | -
Hydrolysis of Glycyl-L-methionine | Glycyl-L-methionine + H2O <-> Glycine + L-methionine | cytosol | 3.4.11.23 | (A15Q_RS22580 or WP_001018194.1) or A15Q_RS00745 or A15Q_RS10605 or A15Q_RS18245 or A15Q_RS21915 or A15Q_RS18780 or (A15Q_RS09960 or WP_000133560.1) or (A15Q_RS00290 or A15Q_RS18780) | -
Hydrolysis of Glycyl-L-asparagine | Glycyl-L-asparagine + H2O <-> L-asparagine + Glycine | cytosol | 3.4.11.23 | (WP_001018194.1 or A15Q_RS22580) or A15Q_RS00745 or A15Q_RS10605 or A15Q_RS18245 or A15Q_RS21915 or A15Q_RS18780 or (WP_000133560.1 or A15Q_RS09960) or (A15Q_RS00290 or A15Q_RS18780) | -
Hydrolysis of Glycyl-L-aspartate | Glycyl-L-aspartate + H2O <-> L-aspartate + Glycine | cytosol | 3.4.11.23 | (WP_001018194.1 or A15Q_RS22580) or A15Q_RS00745 or A15Q_RS10605 or A15Q_RS18245 or A15Q_RS21915 or A15Q_RS18780 or (WP_000133560.1 or A15Q_RS09960) or (A15Q_RS00290 or A15Q_RS18780) | -
Hydrolysis of Glycyl-L-glutamine | Glycyl-L-glutamine + H2O <-> L-glutamine + Glycine | cytosol | 3.4.11.23 | (WP_001018194.1 or A15Q_RS22580) or A15Q_RS00745 or A15Q_RS10605 or A15Q_RS18245 or A15Q_RS21915 or A15Q_RS18780 or (WP_000133560.1 or A15Q_RS09960) or (A15Q_RS00290 or A15Q_RS18780) | -
Hydrolysis of Glycyl-L-glutamate | Glycyl-L-glutamate + H2O <-> L-glutamate + Glycine | cytosol | 3.4.11.23 | (WP_001018194.1 or A15Q_RS22580) or A15Q_RS00745 or A15Q_RS10605 or A15Q_RS18245 or A15Q_RS21915 or A15Q_RS18780 or (WP_000133560.1 or A15Q_RS09960) or (A15Q_RS00290 or A15Q_RS18780) | -
Hydrolysis of Glycylleucine | Glycylleucine + H2O <-> Glycine + L-leucine | cytosol | 3.4.11.2 | (WP_001018194.1 or A15Q_RS22580) or A15Q_RS00745 or A15Q_RS10605 or A15Q_RS18245 or A15Q_RS21915 or A15Q_RS18780 or (A15Q_RS09960 or WP_000133560.1) or (A15Q_RS18780 or A15Q_RS00290) | -
Hydrolysis of Glycylphenylalanine | Glycylphenylalanine + H2O <-> Glycine + L-phenylalanine | cytosol | 3.4.11.2 | (WP_001018194.1 or A15Q_RS22580) or A15Q_RS00745 or A15Q_RS10605 or A15Q_RS18245 or A15Q_RS21915 or A15Q_RS18780 or (WP_000133560.1 or A15Q_RS09960) or (A15Q_RS00290 or A15Q_RS18780) | -
Hydrolysis of Prolylglycine | Glycylproline + H2O <-> Glycine + L-proline | cytosol | 3.4.13.18 | (WP_001018194.1 or A15Q_RS22580) or A15Q_RS00745 or A15Q_RS10605 or A15Q_RS18245 or A15Q_RS21915 or A15Q_RS18780 or (A15Q_RS09960 or WP_000133560.1) or (A15Q_RS00290 or A15Q_RS18780) | -
Hydrolysis of Glycyl-L-tyrosine | Glycyl-L-tyrosine + H2O <-> Glycine + L-tyrosine | cytosol | 3.4.11.23 | (WP_001018194.1 or A15Q_RS22580) or A15Q_RS00745 or A15Q_RS10605 or A15Q_RS18245 or A15Q_RS21915 or A15Q_RS18780 or (A15Q_RS09960 or WP_000133560.1) or (A15Q_RS18780 or A15Q_RS00290) | -
Gly-Cys aminopeptidase | Gly-Cys + H2O -> L-cysteine + Glycine | cytosol | - | (A15Q_RS22580 or WP_001018194.1) or A15Q_RS00745 or A15Q_RS10605 or A15Q_RS18245 or A15Q_RS21915 or A15Q_RS18780 or (WP_000133560.1 or A15Q_RS09960) or (A15Q_RS00290 or A15Q_RS18780) | -

Genes: WP_001018194.1, A15Q_RS22580, A15Q_RS00745, A15Q_RS10605, A15Q_RS18245, A15Q_RS21915, A15Q_RS18780, WP_000133560.1, A15Q_RS09960, A15Q_RS00290